Cholesterol biosynthesis 1 (Bloch pathway) in an organism or community that the file does not name
Subsystem of workspaceWorkingMsiModel25Aug (franciscozorrilla/Chalmers-iGEM2018), a genome-scale metabolic model of an organism or community that the file does not name. It holds 30 reactions.

reaction | equation | compartment | EC | gene rule | PMID
HMR_1440 | 2 m02039c + m02131c + 2 m02555c -> m00167c + m01597c + 2 m02554c | several | 1.1.1.34 | - | -
HMR_1445 | m00167c + m01371c -> m00165c + m01285c | several | 2.7.1.36 | - | -
HMR_1448 | m00165c + m01371c <-> m00164c + m01285c | several | 2.7.4.2 | - | -
HMR_1451 | m00164c + m01371c -> m01285c + m01596c + m02187c + m02751c | several | 4.1.1.33 | - | -
HMR_1454 | m02187c -> m01706c | several | 5.3.3.2 | - | -
HMR_1457 | m01706c + m02187c -> m01953c + m02759c | several | 2.5.1.1, 2.5.1.10, 2.5.1.29 | - | -
HMR_1460 | m01953c + m02187c -> m01806c + m02759c | several | 2.5.1.1, 2.5.1.10, 2.5.1.29 | - | -
HMR_1465: Farnesyl-Diphosphate:Farnesyl-Diphosphate Farnesyltransferase | 2 m01806c <-> m02759c + m02764c | several | 2.5.1.21 | - | -
HMR_1467: Presqualene-Diphosphate Diphosphate-Lyase (Reducing, Squalene-Forming) | m02039c + m02555c + m02764c -> m02554c + m02759c + m02933c | several | 2.5.1.21 | - | -
HMR_1495: 3Beta-Hydroxysteroid-4Alpha-Carboxylate 3-Dehydrogenase (Decarboxylating) | m00953c + m02554c -> m00809c + m01596c + m02039c + m02555c | several | 1.1.1.170 | - | -
HMR_1500: 3Beta-Hydroxysteroid 3-Dehydrogenase | m00809c + m02039c + m02555c -> m00968c + m02554c | several | 1.1.1.270 | - | -
HMR_1502: Methylsterol Monooxygenase | m00968c + m02039c + m02555c + m02630c -> m00963c + m02040c + m02554c | several | 1.14.13.72 | - | -
HMR_1503: Methylsterol Monooxygenase | m00963c + m02039c + m02555c + m02630c -> m00959c + 2 m02040c + m02554c | several | 1.14.13.72 | - | -
HMR_1504: Methylsterol Monooxygenase | m00959c + m02039c + m02555c + m02630c -> m00955c + m02040c + m02554c | several | 1.14.13.72 | - | -
HMR_1505: 3Beta-Hydroxysteroid-4Alpha-Carboxylate 3-Dehydrogenase (Decarboxylating) | m00955c + m02554c -> m01067c + m01596c + m02039c + m02555c | several | 1.1.1.170 | - | -
HMR_1509: 3Beta-Hydroxysteroid 3-Dehydrogenase | m01067c + m02039c + m02555c -> m02554c + m03158c | several | 1.1.1.270 | - | -
HMR_1512 | m03158c -> m01066c | several | 5.3.3.5 | - | -
HMR_1516: HMR 1516 | m01066c + m02039c + m02555c + m02630c -> m01189c + 2 m02040c + m02554c | several | 1.14.21.6 | - | -
HMR_1519 | m01189c + m02039c + m02555c -> m01675c + m02554c | several | 1.3.1.21 | - | -
HMR_1526 | m01675c + m02039c + m02555c -> m01450c + m02554c | several | 1.3.1.72 | - | -
HMR_1470 | m02039c + m02555c + m02630c + m02933c -> m02040c + m02554c + m02932c | several | 1.14.13.132 | - | -
HMR_1473 | m02932c -> m02336c | several | 5.4.99.7 | - | -
HMR_1477: Sterol 14Alpha-Demethylase | m02039c + m02336c + m02555c + m02630c -> m00939c + m02040c + m02554c | several | 1.14.13.70 | - | -
HMR_1478: Sterol 14Alpha-Demethylase | m00939c + m02039c + m02555c + m02630c -> m00937c + 2 m02040c + m02554c | several | 1.14.13.70 | - | -
HMR_1479: Sterol 14Alpha-Demethylase | m00937c + m02039c + m02555c + m02630c -> m00941c + m01833c + m02040c + m02554c | several | 1.14.13.70 | - | -
HMR_1484 | m00941c + m02039c + m02555c -> m00367c + m02554c | several | 1.3.1.70 | - | -
HMR_1490: Methylsterol Monooxygenase | m00367c + m02039c + m02555c + m02630c -> m00961c + m02040c + m02554c | several | 1.14.13.72 | - | -
HMR_1493: Methylsterol Monooxygenase | m00961c + m02039c + m02555c + m02630c -> m00957c + 2 m02040c + m02554c | several | 1.14.13.72 | - | -
HMR_1494: Methylsterol Monooxygenase | m00957c + m02039c + m02555c + m02630c -> m00953c + m02040c + m02554c | several | 1.14.13.72 | - | -
HMR_1496 | m00953c + m02552c -> m00809c + m01596c + m02039c + m02553c | several | 1.1.1.170 | - | -